Tetracycline biosynthesis in Chlorobaculum parvum (strain NCIB 8327)
Subsystem of Path2Models BMID000000141912, a genome-scale metabolic model of Chlorobaculum parvum (strain NCIB 8327). It holds 1 reaction and 4 genes.
The model assigns no subsystems; reactions are grouped by the KEGG pathway of their KEGG reaction, so a group may be only a fragment of its pathway. Arrows are two-way because the pipeline did not curate directions.

reaction | equation | compartment | EC | gene rule | PMID
MNXR358_i: Acetyl-CoA:carbon-dioxide ligase (ADP-forming) | H(+) + malonyl-CoA(5-) + ADP + phosphate ⇌ acetyl-CoA(4-) + ATP + bicarbonate | intracellular | 6.4.1.2 | Cpar_0403 or Cpar_1877 or Cpar_1880 or Cpar_1881 | -